Veillonella dispar ATCC 17748 (cgj-tang/MAMBO_MCMC_run): Glycine and Serine Metabolism
Organism: Veillonella dispar ATCC 17748
4 reactions and 3 genes.
The model file names no subsystems; reactions are grouped by the subsystem or pathway that their identifiers have in BiGG, VMH, KEGG or MetaCyc, so a group may be only a fragment of its pathway.

1. glycerate kinase (GLYCK2), EC 2.7.1.31
   ATP + D-glycerate -> D-Glycerate 2-phosphate + ADP + H+  (cytosol)
   Genes: g.2193.peg.646

2. phosphoserine transaminase (PSERT), EC 2.6.1.52
   3-phosphonatooxypyruvate(3-) + L-glutamate(1-) -> 2-Oxoglutarate + O-Phospho-L-serine  (cytosol)
   Genes: 546273.3.peg.508

3. phosphoserine phosphatase (L-serine) (PSP_L), EC 3.1.3.3
   H2O + O-Phospho-L-serine -> phosphate + L-serine  (cytosol)

4. glycine hydroxymethyltransferase, reversible (GHMT2r), EC 2.1.2.1
   L-serine + 5,6,7,8-Tetrahydrofolate <-> Glycine + H2O + 5,10-Methylenetetrahydrofolate  (cytosol)
   Genes: 546273.3.peg.1344

Genes: 546273.3.peg.1344, g.2193.peg.646, 546273.3.peg.508